A KEGG organism pathway
Organism: Achromobacter sp. AONIH1 (Prokaryotes > Bacteria > Betaproteobacteria > Achromobacter) (part 3 of 10)
Genes are placed on KEGG's reference pathway by orthology. The organism may not use every step.

Reaction sequence 16:
7. New starting compound: UDP <=> dUDP. dUDP + Thioredoxin disulfide + H2O <=> Thioredoxin + UDP (R02018, EC 1.17.4.1). Catalysed by ribonucleoside-diphosphate reductase alpha chain: C2U31_07980, C2U31_20205, C2U31_27110; ribonucleoside-diphosphate reductase beta chain: C2U31_07975, C2U31_27115.
8. dUDP <=> dUTP. ATP + dUDP <=> ADP + dUTP (R02331, EC 2.7.4.6). Catalysed by nucleoside-diphosphate kinase: C2U31_25410.

Reaction sequence 17:
1. Benzoate <=> (1R,6S)-1,6-Dihydroxycyclohexa-2,4-diene-1-carboxylate. Benzoate + NADH + H+ + Oxygen <=> (1R,6S)-1,6-Dihydroxycyclohexa-2,4-diene-1-carboxylate + NAD+ (R05621, EC 1.14.12.10). Catalysed by benzoate/toluate 1,2-dioxygenase subunit alpha: C2U31_10465; benzoate/toluate 1,2-dioxygenase subunit beta: benB (C2U31_10460); benzoate/toluate 1,2-dioxygenase reductase component: C2U31_10455.
2. (1R,6S)-1,6-Dihydroxycyclohexa-2,4-diene-1-carboxylate <=> Catechol. (1R,6S)-1,6-Dihydroxycyclohexa-2,4-diene-1-carboxylate + NAD+ <=> Catechol + NADH + CO2 + H+ (R00813, EC 1.3.1.25). Catalysed by dihydroxycyclohexadiene carboxylate dehydrogenase: benD (C2U31_10450).
3. New starting compound: Toluate <=> cis-1,2-Dihydroxy-4-methylcyclohexa-3,5-diene-1-carboxylate. Toluate + Oxygen + NADH + H+ <=> cis-1,2-Dihydroxy-4-methylcyclohexa-3,5-diene-1-carboxylate + NAD+ (R05290, EC 1.14.12.-). Catalysed by benzoate/toluate 1,2-dioxygenase subunit alpha: C2U31_10465; benzoate/toluate 1,2-dioxygenase subunit beta: benB; benzoate/toluate 1,2-dioxygenase reductase component: C2U31_10455.
4. cis-1,2-Dihydroxy-4-methylcyclohexa-3,5-diene-1-carboxylate <=> 4-Methylcatechol. cis-1,2-Dihydroxy-4-methylcyclohexa-3,5-diene-1-carboxylate + NAD+ <=> 4-Methylcatechol + CO2 + NADH + H+ (R05292, EC 1.3.1.67). Catalysed by dihydroxycyclohexadiene carboxylate dehydrogenase: benD.
5. New starting compound: o-Toluate <=> 1,2-Dihydroxy-6-methylcyclohexa-3,5-dienecarboxylate. o-Toluate + Oxygen + NADH + H+ <=> 1,2-Dihydroxy-6-methylcyclohexa-3,5-dienecarboxylate + NAD+ (R05428, EC 1.14.12.-). Catalysed by benzoate/toluate 1,2-dioxygenase subunit alpha: C2U31_10465; benzoate/toluate 1,2-dioxygenase subunit beta: benB; benzoate/toluate 1,2-dioxygenase reductase component: C2U31_10455.
6. 1,2-Dihydroxy-6-methylcyclohexa-3,5-dienecarboxylate <=> 2,3-Dihydroxytoluene. 1,2-Dihydroxy-6-methylcyclohexa-3,5-dienecarboxylate + NAD+ <=> 2,3-Dihydroxytoluene + NADH + CO2 + H+ (R05314, EC 1.3.1.68). Catalysed by dihydroxycyclohexadiene carboxylate dehydrogenase: benD.
7. New starting compound: m-Methylbenzoate <=> 1,6-Dihydroxy-5-methylcyclohexa-2,4-dienecarboxylate. m-Methylbenzoate + NADH + Oxygen + H+ <=> 1,6-Dihydroxy-5-methylcyclohexa-2,4-dienecarboxylate + NAD+ (R05665, EC 1.14.12.-). Catalysed by benzoate/toluate 1,2-dioxygenase subunit alpha: C2U31_10465; benzoate/toluate 1,2-dioxygenase subunit beta: benB; benzoate/toluate 1,2-dioxygenase reductase component: C2U31_10455.
8. 1,6-Dihydroxy-5-methylcyclohexa-2,4-dienecarboxylate <=> 2,3-Dihydroxytoluene. 1,6-Dihydroxy-5-methylcyclohexa-2,4-dienecarboxylate + NAD+ <=> 2,3-Dihydroxytoluene + CO2 + NADH + H+ (R05309, EC 1.3.1.-). Catalysed by dihydroxycyclohexadiene carboxylate dehydrogenase: benD.

Reaction sequence 18:
1. L-Glutamyl-tRNA(Glu) <=> (S)-4-Amino-5-oxopentanoate. Reaction R04109 (C2U31_02345), as in step 2 of reaction sequence 7.
2. (S)-4-Amino-5-oxopentanoate <=> 5-Aminolevulinate. Reaction R02272 (hemL, C2U31_26800), as in step 3 of reaction sequence 7.
3. 5-Aminolevulinate <=> Porphobilinogen. Reaction R00036 (C2U31_04215), as in step 4 of reaction sequence 7.
4. Porphobilinogen <=> Hydroxymethylbilane. Reaction R00084 (C2U31_14895), as in step 5 of reaction sequence 7.
5. Hydroxymethylbilane <=> Uroporphyrinogen III. Reaction R03165 (C2U31_14900), as in step 6 of reaction sequence 7.
6. Uroporphyrinogen III <=> Precorrin 2. 2 S-Adenosyl-L-methionine + Uroporphyrinogen III <=> 2 S-Adenosyl-L-homocysteine + Precorrin 2 (R03194, EC 2.1.1.107). Catalysed by uroporphyrin-III C-methyltransferase / precorrin-2 dehydrogenase / sirohydrochlorin ferrochelatase: cobA (C2U31_28525); uroporphyrin-III C-methyltransferase: C2U31_14905.
7. Precorrin 2 <=> Sirohydrochlorin. Precorrin 2 + NAD+ <=> Sirohydrochlorin + NADH + H+ (R03947, EC 1.3.1.76). Catalysed by uroporphyrin-III C-methyltransferase / precorrin-2 dehydrogenase / sirohydrochlorin ferrochelatase: cobA.
8. Sirohydrochlorin <=> Siroheme. Siroheme + 2 H+ <=> Fe2+ + Sirohydrochlorin (R02864, EC 4.99.1.4). Catalysed by uroporphyrin-III C-methyltransferase / precorrin-2 dehydrogenase / sirohydrochlorin ferrochelatase: cobA.

Reaction sequence 19:
1. Chorismate <=> 4-Hydroxybenzoate. Reaction R01302 (C2U31_17820, C2U31_29560), as in step 1 of reaction sequence 14.
2. 4-Hydroxybenzoate + all-trans-Polyprenyl diphosphate <=> 4-Hydroxy-3-polyprenylbenzoate. Reaction R05000 (C2U31_04065), as in step 2 of reaction sequence 14.
3. 4-Hydroxy-3-polyprenylbenzoate <=> 2-Polyprenylphenol. Reaction R04985 (C2U31_28445, C2U31_02320), as in step 3 of reaction sequence 14.
4. 2-Polyprenylphenol <=> 2-Polyprenyl-6-hydroxyphenol. 2-Polyprenylphenol + Prephenate + Acceptor <=> 2-Polyprenyl-6-hydroxyphenol + Phenylpyruvate + CO2 + Reduced acceptor (R13439, EC 1.97.1.15). Catalysed by 2-(all-trans-polyprenyl)phenol 6-hydroxylase (prephenate) UbiU: C2U31_19430; 2-(all-trans-polyprenyl)phenol 6-hydroxylase (prephenate) UbiV: C2U31_19435.
5. 2-Polyprenyl-6-hydroxyphenol <=> 2-Polyprenyl-6-methoxyphenol. Reaction R08769 (C2U31_14150), as in step 5 of reaction sequence 14.
6. 2-Polyprenyl-6-methoxyphenol <=> 2-Methoxy-6-all-trans-polyprenyl-1,4-benzoquinol. 2-Polyprenyl-6-methoxyphenol + Prephenate + Acceptor <=> 2-Methoxy-6-all-trans-polyprenyl-1,4-benzoquinol + Phenylpyruvate + CO2 + Reduced acceptor (R13440, EC 1.97.1.15). Catalysed by 2-(all-trans-polyprenyl)phenol 6-hydroxylase (prephenate) UbiU: C2U31_19430; 2-(all-trans-polyprenyl)phenol 6-hydroxylase (prephenate) UbiV: C2U31_19435.
7. 2-Methoxy-6-all-trans-polyprenyl-1,4-benzoquinol <=> 5-Methoxy-2-methyl-3-(all-trans-polyprenyl)benzene-1,4-diol. Reaction R09737 (C2U31_07265), as in step 7 of reaction sequence 14.
8. 5-Methoxy-2-methyl-3-(all-trans-polyprenyl)benzene-1,4-diol <=> 3-Demethylubiquinol. 5-Methoxy-2-methyl-3-(all-trans-polyprenyl)benzene-1,4-diol + Prephenate + Acceptor <=> 3-Demethylubiquinol + Phenylpyruvate + CO2 + Reduced acceptor (R13441, EC 1.97.1.15). Catalysed by 2-(all-trans-polyprenyl)phenol 6-hydroxylase (prephenate) UbiU: C2U31_19430; 2-(all-trans-polyprenyl)phenol 6-hydroxylase (prephenate) UbiV: C2U31_19435.
9. 3-Demethylubiquinol <=> Ubiquinol. Reaction R12657 (C2U31_14150), as in step 9 of reaction sequence 14.

Reaction sequence 20:
1. GTP <=> Formamidopyrimidine nucleoside triphosphate. Reaction R00428 (folE, C2U31_14675), as in step 1 of reaction sequence 4.
2. Formamidopyrimidine nucleoside triphosphate <=> 2,5-Diaminopyrimidine nucleoside triphosphate. Reaction R05046 (folE, C2U31_14675), as in step 2 of reaction sequence 4.
3. 2,5-Diaminopyrimidine nucleoside triphosphate <=> 2,5-Diamino-6-(5'-triphosphoryl-3',4'-trihydroxy-2'-oxopentyl)-amino-4-oxopyrimidine. Reaction R05048 (folE, C2U31_14675), as in step 3 of reaction sequence 4.
4. 2,5-Diamino-6-(5'-triphosphoryl-3',4'-trihydroxy-2'-oxopentyl)-amino-4-oxopyrimidine <=> 7,8-Dihydroneopterin 3'-triphosphate. Reaction R04639 (folE, C2U31_14675), as in step 4 of reaction sequence 4.
5. 7,8-Dihydroneopterin 3'-triphosphate <=> 6-Carboxy-5,6,7,8-tetrahydropterin. 7,8-Dihydroneopterin 3'-triphosphate + H2O <=> 6-Carboxy-5,6,7,8-tetrahydropterin + Acetaldehyde + Triphosphate (R09959, EC 4.1.2.50). Catalysed by 6-pyruvoyltetrahydropterin/6-carboxytetrahydropterin synthase: queD (C2U31_21570).
6. 6-Carboxy-5,6,7,8-tetrahydropterin <=> 7-Carboxy-7-carbaguanine. 6-Carboxy-5,6,7,8-tetrahydropterin <=> 7-Carboxy-7-carbaguanine + Ammonia (R10002, EC 4.3.99.3). Catalysed by 7-carboxy-7-deazaguanine synthase: queE (C2U31_21565).
7. 7-Carboxy-7-carbaguanine <=> 7-Cyano-7-carbaguanine. 2 ATP + Ammonia + 7-Carboxy-7-carbaguanine <=> 2 AMP + 2 Diphosphate + 7-Cyano-7-carbaguanine (R09978, EC 6.3.4.20). Catalysed by 7-cyano-7-deazaguanine synthase: queC (C2U31_02010).
8. 7-Cyano-7-carbaguanine <=> 7-Aminomethyl-7-carbaguanine. 7-Aminomethyl-7-carbaguanine + 2 NADP+ <=> 7-Cyano-7-carbaguanine + 2 NADPH + 2 H+ (R07605, EC 1.7.1.13). Catalysed by 7-cyano-7-deazaguanine reductase: queF (C2U31_16245).

Reaction sequence 21:
1. Phosphoenolpyruvate + D-Erythrose 4-phosphate <=> 2-Dehydro-3-deoxy-D-arabino-heptonate 7-phosphate. Phosphoenolpyruvate + D-Erythrose 4-phosphate + H2O <=> 2-Dehydro-3-deoxy-D-arabino-heptonate 7-phosphate + Orthophosphate (R01826, EC 2.5.1.54). Catalysed by 3-deoxy-7-phosphoheptulonate synthase: C2U31_15035, C2U31_19065.
2. 2-Dehydro-3-deoxy-D-arabino-heptonate 7-phosphate <=> 3-Dehydroquinate. 2-Dehydro-3-deoxy-D-arabino-heptonate 7-phosphate <=> 3-Dehydroquinate + Orthophosphate (R03083, EC 4.2.3.4). Catalysed by 3-dehydroquinate synthase: C2U31_04170.
3. 3-Dehydroquinate <=> 3-Dehydroshikimate. 3-Dehydroquinate <=> 3-Dehydroshikimate + H2O (R03084, EC 4.2.1.10). Catalysed by 3-dehydroquinate dehydratase II: aroQ (C2U31_07905).
4. 3-Dehydroshikimate <=> Shikimate. Shikimate + NADP+ <=> 3-Dehydroshikimate + NADPH + H+ (R02413, EC 1.1.1.25). Catalysed by shikimate dehydrogenase: C2U31_07840.
5. Shikimate <=> Shikimate 3-phosphate. ATP + Shikimate <=> ADP + Shikimate 3-phosphate (R02412, EC 2.7.1.71). Catalysed by shikimate kinase: C2U31_04175.
6. Shikimate 3-phosphate <=> 5-O-(1-Carboxyvinyl)-3-phosphoshikimate. Phosphoenolpyruvate + Shikimate 3-phosphate <=> Orthophosphate + 5-O-(1-Carboxyvinyl)-3-phosphoshikimate (R03460, EC 2.5.1.19). Catalysed by 3-phosphoshikimate 1-carboxyvinyltransferase: aroA (C2U31_14185).
7. 5-O-(1-Carboxyvinyl)-3-phosphoshikimate <=> Chorismate. 5-O-(1-Carboxyvinyl)-3-phosphoshikimate <=> Chorismate + Orthophosphate (R01714, EC 4.2.3.5). Catalysed by chorismate synthase: C2U31_25050.

Reaction sequence 22:
1. L-Aspartate <=> Iminoaspartate. L-Aspartate + Oxygen <=> Iminoaspartate + Hydrogen peroxide (R00481, EC 1.4.3.16). Catalysed by L-aspartate oxidase: nadB (C2U31_09205). Alternatively: L-Aspartate + NAD+ <=> Iminoaspartate + NADH + H+ (R07410, EC 1.4.1.21). Catalysed by aspartate dehydrogenase: C2U31_16625. Alternatively: L-Aspartate + NADP+ <=> Iminoaspartate + NADPH + H+ (R07407, EC 1.4.1.21). Catalysed by aspartate dehydrogenase: C2U31_16625.
2. Iminoaspartate <=> Quinolinate. Quinolinate + 2 H2O + Orthophosphate <=> Iminoaspartate + Glycerone phosphate (R04292, EC 2.5.1.72). Catalysed by quinolinate synthase: C2U31_09210.
3. Quinolinate <=> Nicotinate D-ribonucleotide. Nicotinate D-ribonucleotide + Diphosphate + CO2 <=> Quinolinate + 5-Phospho-alpha-D-ribose 1-diphosphate (R03348, EC 2.4.2.19). Catalysed by nicotinate-nucleotide pyrophosphorylase (carboxylating): C2U31_08190.
4. Nicotinate D-ribonucleotide <=> Deamino-NAD+. ATP + Nicotinate D-ribonucleotide <=> Diphosphate + Deamino-NAD+ (R03005, EC 2.7.7.18). Catalysed by nicotinate-nucleotide adenylyltransferase: nadD (C2U31_25770).
5. Deamino-NAD+ <=> NAD+. ATP + Deamino-NAD+ + L-Glutamine + H2O <=> AMP + Diphosphate + NAD+ + L-Glutamate (R00257, EC 6.3.5.1). Catalysed by NAD+ synthase (glutamine-hydrolysing): C2U31_17585.

Reaction sequence 23:
1. Betaine <=> N,N-Dimethylglycine. Betaine + NADH + H+ + Oxygen <=> N,N-Dimethylglycine + NAD+ + Formaldehyde + H2O (R13016, EC 1.14.13.251). Catalysed by glycine betaine monooxygenase A: C2U31_25580; glycine betaine monooxygenase B: C2U31_25585.
2. N,N-Dimethylglycine <=> Sarcosine. N,N-Dimethylglycine + 2 Oxidized ferredoxin + H2O <=> Sarcosine + Formaldehyde + 2 Reduced ferredoxin + 2 H+ (R13028, EC 1.5.7.3). Catalysed by N,N-dimethylglycine/sarcosine dehydrogenase: C2U31_25560; N,N-dimethylglycine/sarcosine dehydrogenase ferredoxin subunit: C2U31_25565; N,N-dimethylglycine/sarcosine catabolism electron transfer flavoprotein subunit alpha: C2U31_25570; N,N-dimethylglycine/sarcosine catabolism electron transfer flavoprotein subunit beta: C2U31_25575.
3. Sarcosine <=> Glycine. Sarcosine + H2O + Oxygen <=> Glycine + Formaldehyde + Hydrogen peroxide (R00610, EC 1.5.3.1). Catalysed by sarcosine oxidase: C2U31_06635; sarcosine oxidase, subunit alpha: C2U31_15410; sarcosine oxidase, subunit beta: C2U31_15400; sarcosine oxidase, subunit delta: C2U31_15405; sarcosine oxidase, subunit gamma: C2U31_15415. Alternatively: Sarcosine + Tetrahydrofolate + Oxygen <=> Glycine + 5,10-Methylenetetrahydrofolate + Hydrogen peroxide (R12967, EC 1.5.3.24). Catalysed by sarcosine oxidase, subunit alpha: C2U31_15410; sarcosine oxidase, subunit beta: C2U31_15400; sarcosine oxidase, subunit delta: C2U31_15405; sarcosine oxidase, subunit gamma: C2U31_15415. Alternatively: Sarcosine + 2 Oxidized ferredoxin + H2O <=> Glycine + Formaldehyde + 2 Reduced ferredoxin + 2 H+ (R13029, EC 1.5.7.3). Catalysed by N,N-dimethylglycine/sarcosine dehydrogenase: C2U31_25560; N,N-dimethylglycine/sarcosine dehydrogenase ferredoxin subunit: C2U31_25565; N,N-dimethylglycine/sarcosine catabolism electron transfer flavoprotein subunit alpha: C2U31_25570; N,N-dimethylglycine/sarcosine catabolism electron transfer flavoprotein subunit beta: C2U31_25575.
4. Glycine <=> L-Serine. 5,10-Methylenetetrahydrofolate + Glycine + H2O <=> Tetrahydrofolate + L-Serine (R00945, EC 2.1.2.1). Catalysed by glycine hydroxymethyltransferase: glyA (C2U31_08115), glyA (C2U31_12260), glyA (C2U31_15385).
5. L-Serine <=> Pyruvate. L-Serine <=> Pyruvate + Ammonia (R00220, EC 4.3.1.17, 4.3.1.19). Catalysed by L-serine dehydratase: C2U31_14550, C2U31_15395; threonine dehydratase: ilvA (C2U31_02940), C2U31_11690, ilvA (C2U31_19970).

Reaction sequence 24:
1. D-Fructose 6-phosphate <=> D-Glucosamine 6-phosphate. L-Glutamine + D-Fructose 6-phosphate <=> L-Glutamate + D-Glucosamine 6-phosphate (R00768, EC 2.6.1.16). Catalysed by glutamine---fructose-6-phosphate transaminase (isomerizing): glmS (C2U31_06130).
2. D-Glucosamine 6-phosphate <=> alpha-D-Glucosamine 1-phosphate. alpha-D-Glucosamine 1-phosphate <=> D-Glucosamine 6-phosphate (R02060, EC 5.4.2.10). Catalysed by phosphoglucosamine mutase: C2U31_27685.
3. alpha-D-Glucosamine 1-phosphate <=> N-Acetyl-alpha-D-glucosamine 1-phosphate. Acetyl-CoA + alpha-D-Glucosamine 1-phosphate <=> CoA + N-Acetyl-alpha-D-glucosamine 1-phosphate (R05332, EC 2.3.1.157). Catalysed by bifunctional UDP-N-acetylglucosamine pyrophosphorylase / glucosamine-1-phosphate N-acetyltransferase: glmU (C2U31_06100).
4. N-Acetyl-alpha-D-glucosamine 1-phosphate <=> UDP-N-acetyl-alpha-D-glucosamine. UTP + N-Acetyl-alpha-D-glucosamine 1-phosphate <=> Diphosphate + UDP-N-acetyl-alpha-D-glucosamine (R00416, EC 2.7.7.23). Catalysed by bifunctional UDP-N-acetylglucosamine pyrophosphorylase / glucosamine-1-phosphate N-acetyltransferase: glmU.
5. UDP-N-acetyl-alpha-D-glucosamine <=> UDP-N-acetyl-3-(1-carboxyvinyl)-D-glucosamine. Phosphoenolpyruvate + UDP-N-acetyl-alpha-D-glucosamine <=> UDP-N-acetyl-3-(1-carboxyvinyl)-D-glucosamine + Orthophosphate (R00660, EC 2.5.1.7). Catalysed by UDP-N-acetylglucosamine 1-carboxyvinyltransferase: murA (C2U31_05920), C2U31_23095.
6. UDP-N-acetyl-3-(1-carboxyvinyl)-D-glucosamine <=> UDP-N-acetylmuramate. UDP-N-acetylmuramate + NAD+ <=> UDP-N-acetyl-3-(1-carboxyvinyl)-D-glucosamine + NADH + H+ (R03191, EC 1.3.1.98). Catalysed by UDP-N-acetylmuramate dehydrogenase: C2U31_11190. Alternatively: UDP-N-acetylmuramate + NADP+ <=> UDP-N-acetyl-3-(1-carboxyvinyl)-D-glucosamine + NADPH + H+ (R03192, EC 1.3.1.98). Catalysed by UDP-N-acetylmuramate dehydrogenase: C2U31_11190.

Reaction sequence 25:
1. Chorismate <=> Anthranilate. Chorismate + Ammonia <=> Anthranilate + Pyruvate + H2O (R00985, EC 4.1.3.27). Catalysed by anthranilate synthase component I: C2U31_06745; anthranilate synthase component II: C2U31_06740. Alternatively: Chorismate + L-Glutamine <=> Anthranilate + Pyruvate + L-Glutamate (R00986, EC 4.1.3.27). Catalysed by anthranilate synthase component I: C2U31_06745; anthranilate synthase component II: C2U31_06740.
2. Anthranilate <=> N-(5-Phospho-D-ribosyl)anthranilate. N-(5-Phospho-D-ribosyl)anthranilate + Diphosphate <=> Anthranilate + 5-Phospho-alpha-D-ribose 1-diphosphate (R01073, EC 2.4.2.18). Catalysed by anthranilate phosphoribosyltransferase: trpD (C2U31_06735).
3. N-(5-Phospho-D-ribosyl)anthranilate <=> 1-(2-Carboxyphenylamino)-1-deoxy-D-ribulose 5-phosphate (R03509, EC 5.3.1.24). Catalysed by phosphoribosylanthranilate isomerase: C2U31_24950.
4. 1-(2-Carboxyphenylamino)-1-deoxy-D-ribulose 5-phosphate <=> Indoleglycerol phosphate. 1-(2-Carboxyphenylamino)-1-deoxy-D-ribulose 5-phosphate <=> Indoleglycerol phosphate + CO2 + H2O (R03508, EC 4.1.1.48). Catalysed by indole-3-glycerol phosphate synthase: C2U31_06730.
5. Indoleglycerol phosphate <=> L-Tryptophan. L-Serine + Indoleglycerol phosphate <=> L-Tryptophan + D-Glyceraldehyde 3-phosphate + H2O (R02722, EC 4.2.1.20). Catalysed by tryptophan synthase alpha chain: C2U31_12710, C2U31_21670; tryptophan synthase beta chain: trpB (C2U31_12705), trpB (C2U31_21675).

Reaction sequence 26:
1. L-Glutamate <=> N-Acetyl-L-glutamate. Acetyl-CoA + L-Glutamate <=> CoA + N-Acetyl-L-glutamate (R00259, EC 2.3.1.1). Catalysed by glutamate N-acetyltransferase / amino-acid N-acetyltransferase: argJ (C2U31_07600); amino-acid N-acetyltransferase: C2U31_15725.
2. N-Acetyl-L-glutamate <=> N-Acetyl-L-glutamate 5-phosphate. ATP + N-Acetyl-L-glutamate <=> ADP + N-Acetyl-L-glutamate 5-phosphate (R02649, EC 2.7.2.8). Catalysed by acetylglutamate kinase: argB (C2U31_03100).
3. N-Acetyl-L-glutamate 5-phosphate <=> N-Acetyl-L-glutamate 5-semialdehyde. N-Acetyl-L-glutamate 5-semialdehyde + Orthophosphate + NADP+ <=> N-Acetyl-L-glutamate 5-phosphate + NADPH + H+ (R03443, EC 1.2.1.38). Catalysed by N-acetyl-gamma-glutamyl-phosphate reductase: C2U31_08075, argC (C2U31_19730).
4. N-Acetyl-L-glutamate 5-semialdehyde <=> N-Acetylornithine. N-Acetylornithine + 2-Oxoglutarate <=> N-Acetyl-L-glutamate 5-semialdehyde + L-Glutamate (R02283, EC 2.6.1.11). Catalysed by acetylornithine/N-succinyldiaminopimelate aminotransferase: C2U31_05380, C2U31_12255, C2U31_15540.
5. N-Acetylornithine <=> L-Ornithine. N-Acetylornithine + H2O <=> Acetate + L-Ornithine (R00669, EC 3.5.1.16). Catalysed by acetylornithine deacetylase: argE (C2U31_12700), C2U31_24845. Alternatively: N-Acetylornithine + L-Glutamate <=> L-Ornithine + N-Acetyl-L-glutamate (R02282, EC 2.3.1.35). Catalysed by glutamate N-acetyltransferase / amino-acid N-acetyltransferase: argJ.

Reaction sequence 27:
1. Acetyl-CoA + Oxaloacetate <=> Citrate. Reaction R00351 (gltA, C2U31_13580, C2U31_13585, C2U31_13395), as in step 1 of reaction sequence 3.
2. Citrate <=> cis-Aconitate. Reaction R01325 (acnA, C2U31_29665, acnB), as in step 2 of reaction sequence 3.
3. cis-Aconitate <=> Isocitrate. Reaction R01900 (acnA, C2U31_29665, acnB), as in step 2 of reaction sequence 3.
4. Isocitrate <=> Glyoxylate. Isocitrate <=> Succinate + Glyoxylate (R00479, EC 4.1.3.1). Catalysed by isocitrate/methylisocitrate lyase: C2U31_16250.
5. Acetyl-CoA + Glyoxylate <=> (S)-Malate. (S)-Malate + CoA <=> Acetyl-CoA + H2O + Glyoxylate (R00472, EC 2.3.3.9). Catalysed by malate synthase: C2U31_04090.
6. (S)-Malate <=> Oxaloacetate. Reaction R00342 (C2U31_13405), as in step 10 of reaction sequence 3.

Reaction sequence 28:
1. L-Aspartate <=> 4-Phospho-L-aspartate. Reaction R00480 (C2U31_26320), as in step 1 of reaction sequence 9.
2. 4-Phospho-L-aspartate <=> L-Aspartate 4-semialdehyde. Reaction R02291 (asd), as in step 2 of reaction sequence 9.
3. L-Aspartate 4-semialdehyde <=> L-Homoserine. L-Homoserine + NAD+ <=> L-Aspartate 4-semialdehyde + NADH + H+ (R01773, EC 1.1.1.3). Catalysed by homoserine dehydrogenase: C2U31_14995. Alternatively: L-Homoserine + NADP+ <=> L-Aspartate 4-semialdehyde + NADPH + H+ (R01775, EC 1.1.1.3). Catalysed by homoserine dehydrogenase: C2U31_14995.
4. L-Homoserine <=> O-Phospho-L-homoserine. ATP + L-Homoserine <=> ADP + O-Phospho-L-homoserine (R01771, EC 2.7.1.39). Catalysed by homoserine kinase type II: C2U31_25100.
5. O-Phospho-L-homoserine <=> L-Threonine. O-Phospho-L-homoserine + H2O <=> L-Threonine + Orthophosphate (R01466, EC 4.2.3.1). Catalysed by threonine synthase: C2U31_13105, C2U31_15000, C2U31_29060.

Reaction sequence 29:
1. IMP <=> Xanthosine 5'-phosphate. IMP + NAD+ + H2O <=> Xanthosine 5'-phosphate + NADH + H+ (R01130, EC 1.1.1.205). Catalysed by IMP dehydrogenase: C2U31_22810.
2. Xanthosine 5'-phosphate <=> GMP. ATP + Xanthosine 5'-phosphate + Ammonia <=> AMP + Diphosphate + GMP (R01230, EC 6.3.5.2). Catalysed by GMP synthase (glutamine-hydrolysing): C2U31_18425, guaA (C2U31_22805). Alternatively: ATP + Xanthosine 5'-phosphate + L-Glutamine + H2O <=> AMP + Diphosphate + GMP + L-Glutamate (R01231, EC 6.3.5.2). Catalysed by GMP synthase (glutamine-hydrolysing): C2U31_18425, guaA.
3. GMP <=> GDP. ATP + GMP <=> ADP + GDP (R00332, EC 2.7.4.8). Catalysed by guanylate kinase: C2U31_20955.
4. GDP <=> GTP. ATP + GDP <=> ADP + GTP (R00330, EC 2.7.4.6). Catalysed by nucleoside-diphosphate kinase: C2U31_25410.

Reaction sequence 30:
1. UMP <=> UDP. ATP + UMP <=> ADP + UDP (R00158, EC 2.7.4.22). Catalysed by uridylate kinase: C2U31_18300.
2. UDP <=> UTP. ATP + UDP <=> ADP + UTP (R00156, EC 2.7.4.6). Catalysed by nucleoside-diphosphate kinase: C2U31_25410.
3. UTP <=> CTP. ATP + UTP + Ammonia <=> ADP + Orthophosphate + CTP (R00571, EC 6.3.4.2). Catalysed by CTP synthase: pyrG (C2U31_13315). Alternatively: ATP + UTP + L-Glutamine + H2O <=> ADP + Orthophosphate + CTP + L-Glutamate (R00573, EC 6.3.4.2). Catalysed by CTP synthase: pyrG.
4. CTP <=> CDP. ATP + CDP <=> ADP + CTP (R00570, EC 2.7.4.6). Catalysed by nucleoside-diphosphate kinase: C2U31_25410.

Reaction sequence 31:
1. L-Aspartate <=> 4-Phospho-L-aspartate. Reaction R00480 (C2U31_26320), as in step 1 of reaction sequence 9.
2. 4-Phospho-L-aspartate <=> L-Aspartate 4-semialdehyde. Reaction R02291 (asd), as in step 2 of reaction sequence 9.
3. L-Aspartate 4-semialdehyde <=> L-2,4-Diaminobutanoate. L-Glutamate + L-Aspartate 4-semialdehyde <=> 2-Oxoglutarate + L-2,4-Diaminobutanoate (R06977, EC 2.6.1.76). Catalysed by diaminobutyrate-2-oxoglutarate transaminase: ectB (C2U31_25490).
4. L-2,4-Diaminobutanoate <=> N(gamma)-Acetyldiaminobutyrate. L-2,4-Diaminobutanoate + Acetyl-CoA <=> N(gamma)-Acetyldiaminobutyrate + CoA (R06978, EC 2.3.1.178). Catalysed by L-2,4-diaminobutyric acid acetyltransferase: ectA (C2U31_25495).
5. N(gamma)-Acetyldiaminobutyrate <=> Ectoine. N(gamma)-Acetyldiaminobutyrate <=> H2O + Ectoine (R06979, EC 4.2.1.108). Catalysed by L-ectoine synthase: ectC (C2U31_05060), ectC (C2U31_25485).

Reaction sequence 32:
1. Sedoheptulose 7-phosphate <=> D-glycero-beta-D-manno-Heptose 7-phosphate (R05645, EC 5.3.1.28). Catalysed by D-sedoheptulose 7-phosphate isomerase: C2U31_03080.
2. D-glycero-beta-D-manno-Heptose 7-phosphate <=> D-glycero-beta-D-manno-Heptose 1,7-bisphosphate. ATP + D-glycero-beta-D-manno-Heptose 7-phosphate <=> ADP + D-glycero-beta-D-manno-Heptose 1,7-bisphosphate (R05646, EC 2.7.1.167). Catalysed by D-glycero-beta-D-manno-heptose-7-phosphate kinase: rfaE1 (C2U31_14215).
3. D-glycero-beta-D-manno-Heptose 1,7-bisphosphate <=> D-glycero-beta-D-manno-Heptose 1-phosphate. D-glycero-beta-D-manno-Heptose 1,7-bisphosphate + H2O <=> D-glycero-beta-D-manno-Heptose 1-phosphate + Orthophosphate (R05647, EC 3.1.3.82). Catalysed by D-glycero-D-manno-heptose 1,7-bisphosphate phosphatase: C2U31_09100.
4. D-glycero-beta-D-manno-Heptose 1-phosphate <=> ADP-D-glycero-beta-D-manno-heptose. ATP + D-glycero-beta-D-manno-Heptose 1-phosphate <=> Diphosphate + ADP-D-glycero-beta-D-manno-heptose (R05644, EC 2.7.7.70). Catalysed by D-glycero-beta-D-manno-heptose 1-phosphate adenylyltransferase: rfaE2 (C2U31_07290).
5. ADP-D-glycero-beta-D-manno-heptose <=> ADP-L-glycero-beta-D-manno-heptose (R05176, EC 5.1.3.20). Catalysed by ADP-L-glycero-D-manno-heptose 6-epimerase: rfaD (C2U31_14220).

Reaction sequence 33:
1. L-Tyrosine <=> 3-(4-Hydroxyphenyl)pyruvate. L-Tyrosine + 2-Oxoglutarate <=> 3-(4-Hydroxyphenyl)pyruvate + L-Glutamate (R00734, EC 2.6.1.1, 2.6.1.57, 2.6.1.9). Catalysed by aspartate aminotransferase: C2U31_05205, C2U31_07800; histidinol-phosphate aminotransferase: C2U31_05905, C2U31_14175, C2U31_25370; aromatic-amino-acid transaminase: C2U31_23850.
2. 3-(4-Hydroxyphenyl)pyruvate <=> Homogentisate. 3-(4-Hydroxyphenyl)pyruvate + Oxygen <=> Homogentisate + CO2 (R02521, EC 1.13.11.27). Catalysed by 4-hydroxyphenylpyruvate dioxygenase: hppD (C2U31_08660).
3. Homogentisate <=> 4-Maleylacetoacetate. Homogentisate + Oxygen <=> 4-Maleylacetoacetate (R02519, EC 1.13.11.5). Catalysed by homogentisate 1,2-dioxygenase: C2U31_00185.
4. 4-Maleylacetoacetate <=> 4-Fumarylacetoacetate (R03181, EC 5.2.1.2). Catalysed by maleylacetoacetate isomerase: maiA (C2U31_07430), maiA (C2U31_14430), maiA (C2U31_25635).
5. 4-Fumarylacetoacetate <=> Acetoacetate + Fumarate. Acetoacetate + Fumarate <=> 4-Fumarylacetoacetate + H2O (R01364, EC 3.7.1.2). Catalysed by fumarylacetoacetase: fahA (C2U31_00190); fumarylacetoacetate (FAA) hydrolase: C2U31_25630.

Reaction sequence 34 (genes listed for only part of it):
1. L-Histidine <=> Urocanate. L-Histidine <=> Urocanate + Ammonia (R01168, EC 4.3.1.3). Catalysed by histidine ammonia-lyase: hutH (C2U31_06435).
2. Urocanate <=> 4-Imidazolone-5-propanoate. 4-Imidazolone-5-propanoate <=> Urocanate + H2O (R02914, EC 4.2.1.49). Catalysed by urocanate hydratase: hutU (C2U31_06425).
3. 4-Imidazolone-5-propanoate <=> N-Formimino-L-glutamate. 4-Imidazolone-5-propanoate + H2O <=> N-Formimino-L-glutamate (R02288, EC 3.5.2.7). Catalysed by imidazolonepropionase: C2U31_06445.
4. N-Formimino-L-glutamate <=> N-Formyl-L-glutamate. Reaction R02286. No gene is listed for this step.
5. N-Formyl-L-glutamate <=> L-Glutamate. N-Formyl-L-glutamate + H2O <=> Formate + L-Glutamate (R00525, EC 3.5.1.68). Catalysed by N-formylglutamate deformylase: hutG (C2U31_17350).
Alternative to steps 4-5: N-Formimino-L-glutamate <=> L-Glutamate. N-Formimino-L-glutamate + H2O <=> L-Glutamate + Formamide (R02285, EC 3.5.3.8). Catalysed by formiminoglutamase: C2U31_18535.

Reaction sequence 35:
1. L-Valine <=> 3-Methyl-2-oxobutanoic acid. Reaction R01214 (C2U31_09855, C2U31_12605), as in step 5 of reaction sequence 6.
2. 3-Methyl-2-oxobutanoic acid <=> 2-Dehydropantoate. 5,10-Methylenetetrahydrofolate + 3-Methyl-2-oxobutanoic acid + H2O <=> Tetrahydrofolate + 2-Dehydropantoate (R01226, EC 2.1.2.11). Catalysed by 3-methyl-2-oxobutanoate hydroxymethyltransferase: panB (C2U31_06335).
3. 2-Dehydropantoate <=> (R)-Pantoate. (R)-Pantoate + NADP+ <=> 2-Dehydropantoate + NADPH + H+ (R02472, EC 1.1.1.169). Catalysed by 2-dehydropantoate 2-reductase: C2U31_05180.
4. New starting compound: L-Aspartate <=> beta-Alanine. L-Aspartate <=> beta-Alanine + CO2 (R00489, EC 4.1.1.11). Catalysed by aspartate 1-decarboxylase: C2U31_25465.
5. (R)-Pantoate + beta-Alanine <=> Pantothenate. ATP + (R)-Pantoate + beta-Alanine <=> AMP + Diphosphate + Pantothenate (R02473, EC 6.3.2.1). Catalysed by pantoate--beta-alanine ligase: C2U31_07475.

Reaction sequence 36:
1. D-Fructose 6-phosphate + D-Glyceraldehyde 3-phosphate <=> D-Erythrose 4-phosphate + D-Xylulose 5-phosphate (R01067, EC 2.2.1.1). Catalysed by transketolase: C2U31_27345, C2U31_27350, tkt (C2U31_28400).
2. D-Erythrose 4-phosphate + D-Fructose 6-phosphate <=> Sedoheptulose 7-phosphate + D-Glyceraldehyde 3-phosphate. Sedoheptulose 7-phosphate + D-Glyceraldehyde 3-phosphate <=> D-Erythrose 4-phosphate + D-Fructose 6-phosphate (R08575, EC 2.2.1.2). Catalysed by transaldolase: tal (C2U31_27760).
3. Sedoheptulose 7-phosphate + D-Glyceraldehyde 3-phosphate <=> D-Ribose 5-phosphate + D-Xylulose 5-phosphate (R01641, EC 2.2.1.1). Catalysed by transketolase: C2U31_27345, C2U31_27350, tkt.
4. D-Xylulose 5-phosphate <=> D-Ribulose 5-phosphate. D-Ribulose 5-phosphate <=> D-Xylulose 5-phosphate (R01529, EC 5.1.3.1). Catalysed by ribulose-phosphate 3-epimerase: C2U31_06755.

This pathway is Metabolic pathways - Achromobacter sp. AONIH1.
KEGG pathway achr01100
